Carbon fixation in photosynthetic organisms - Aeromonas sp. ASNIH5
KEGG pathway aes00710
Organism: Aeromonas sp. ASNIH5 (Prokaryotes > Bacteria > other Gammaproteobacteria > Aeromonas)
Derived from the reference map by orthology, which does not show that the pathway is active here.
Only part of this genome's gene assignments is listed here.
Class: Metabolism > Energy metabolism

CAM (Crassulacean acid metabolism), dark (module M00168, complete in this genome):
(1) Phosphoenolpyruvate + CO2 => Oxaloacetate. Orthophosphate + Oxaloacetate <=> H2O + Phosphoenolpyruvate + CO2 (R00345, EC 4.1.1.31). Catalysed by phosphoenolpyruvate carboxylase: C2U30_10835.
(2) Oxaloacetate => (S)-Malate. (S)-Malate + NAD+ <=> Oxaloacetate + NADH + H+ (R00342, EC 1.1.1.37). Catalysed by malate dehydrogenase: C2U30_17670.

Reductive pentose phosphate cycle (Calvin cycle) (module M00165, partly present):
(1) CO2 + D-Ribulose 1,5-bisphosphate => 3-Phospho-D-glycerate. Reaction R00024.
(2) 3-Phospho-D-glycerate => 3-Phospho-D-glyceroyl phosphate. ATP + 3-Phospho-D-glycerate <=> ADP + 3-Phospho-D-glyceroyl phosphate (R01512, EC 2.7.2.3). Catalysed by phosphoglycerate kinase: pgk (C2U30_10660).
(3) 3-Phospho-D-glyceroyl phosphate => D-Glyceraldehyde 3-phosphate. D-Glyceraldehyde 3-phosphate + Orthophosphate + NAD+ <=> 3-Phospho-D-glyceroyl phosphate + NADH + H+ (R01061, EC 1.2.1.12, 1.2.1.59). Catalysed by glyceraldehyde 3-phosphate dehydrogenase (phosphorylating): C2U30_08700, gap (C2U30_18435); glyceraldehyde-3-phosphate dehydrogenase (NAD(P)+) (phosphorylating): C2U30_09530. Alternatively: D-Glyceraldehyde 3-phosphate + Orthophosphate + NADP+ <=> 3-Phospho-D-glyceroyl phosphate + NADPH + H+ (R01063, EC 1.2.1.59). Catalysed by glyceraldehyde-3-phosphate dehydrogenase (NAD(P)+) (phosphorylating): C2U30_09530.
(4) D-Glyceraldehyde 3-phosphate <=> Glycerone phosphate (R01015, EC 5.3.1.1). Catalysed by triosephosphate isomerase (TIM): C2U30_02150, C2U30_08450.
(5) D-Glyceraldehyde 3-phosphate + Glycerone phosphate => D-Fructose 1,6-bisphosphate. Reaction R01068.
(6) D-Fructose 1,6-bisphosphate => D-Fructose 6-phosphate. D-Fructose 1,6-bisphosphate + H2O <=> D-Fructose 6-phosphate + Orthophosphate (R00762, EC 3.1.3.11). Catalysed by fructose-1,6-bisphosphatase II: glpX (C2U30_16620); fructose-1,6-bisphosphatase I: C2U30_03975.
(7) D-Fructose 6-phosphate + D-Glyceraldehyde 3-phosphate <=> D-Erythrose 4-phosphate + D-Xylulose 5-phosphate (R01067, EC 2.2.1.1). Catalysed by transketolase: tkt (C2U30_07525).
(8) D-Erythrose 4-phosphate + Glycerone phosphate => Sedoheptulose 1,7-bisphosphate. Reaction R01829.
(9) From the product of step 7: D-Erythrose 4-phosphate + D-Fructose 6-phosphate => Sedoheptulose 7-phosphate + D-Glyceraldehyde 3-phosphate. Sedoheptulose 7-phosphate + D-Glyceraldehyde 3-phosphate <=> D-Erythrose 4-phosphate + D-Fructose 6-phosphate (R08575, EC 2.2.1.2). Catalysed by transaldolase: tal (C2U30_07585).
(10) From the product of step 8: Sedoheptulose 1,7-bisphosphate => Sedoheptulose 7-phosphate. Reaction R01845.
(11) Sedoheptulose 7-phosphate + D-Glyceraldehyde 3-phosphate <=> D-Ribose 5-phosphate + D-Xylulose 5-phosphate (R01641, EC 2.2.1.1). Catalysed by transketolase: tkt.
(12) D-Ribose 5-phosphate <=> D-Ribulose 5-phosphate (R01056, EC 5.3.1.6). Catalysed by ribose 5-phosphate isomerase A: C2U30_00540.
(13) From the product of step 11: D-Xylulose 5-phosphate => D-Ribulose 5-phosphate. Reaction R01529.
(14) D-Ribulose 5-phosphate => D-Ribulose 1,5-bisphosphate. Reaction R01523.

Further reactions:
* Oxaloacetate => Phosphoenolpyruvate. ATP + Oxaloacetate <=> ADP + Phosphoenolpyruvate + CO2 (R00341, EC 4.1.1.49). Catalysed by phosphoenolpyruvate carboxykinase (ATP): pckA (C2U30_11035).
* (S)-Malate <=> Pyruvate + CO2. (S)-Malate + NADP+ <=> Pyruvate + CO2 + NADPH + H+ (R00216, EC 1.1.1.40). Catalysed by malate dehydrogenase (oxaloacetate-decarboxylating)(NADP+): C2U30_13315.

Modules complete in this genome:
* CAM (Crassulacean acid metabolism), dark (M00168)
